# Pyruvate metabolism - Achromobacter xylosoxidans NBRC 15126 = ATCC 27061
KEGG pathway axn00620
Organism: Achromobacter xylosoxidans NBRC 15126 = ATCC 27061 (Prokaryotes > Bacteria > Betaproteobacteria > Achromobacter)
Genes are placed on KEGG's reference pathway by orthology. The organism may not use every step.
Only part of this genome's gene assignments is listed here.
Class: Metabolism > Carbohydrate metabolism

Pyruvate oxidation, pyruvate => acetyl-CoA (module M00307, complete in this genome):
Step 1: Pyruvate + Thiamin diphosphate => 2-(alpha-Hydroxyethyl)thiamine diphosphate. Pyruvate + Thiamin diphosphate <=> 2-(alpha-Hydroxyethyl)thiamine diphosphate + CO2 (R00014, EC 1.2.4.1). Catalysed by pyruvate dehydrogenase E1 component: AX27061_1545, AX27061_2188, AX27061_2410.
Step 2: 2-(alpha-Hydroxyethyl)thiamine diphosphate + Enzyme N6-(lipoyl)lysine <=> [Dihydrolipoyllysine-residue acetyltransferase] S-acetyldihydrolipoyllysine + Thiamin diphosphate (R03270, EC 1.2.4.1). Catalysed by pyruvate dehydrogenase E1 component: AX27061_1545, AX27061_2188, AX27061_2410.
Step 3: [Dihydrolipoyllysine-residue acetyltransferase] S-acetyldihydrolipoyllysine <=> Acetyl-CoA + Enzyme N6-(dihydrolipoyl)lysine. Acetyl-CoA + Enzyme N6-(dihydrolipoyl)lysine <=> CoA + [Dihydrolipoyllysine-residue acetyltransferase] S-acetyldihydrolipoyllysine (R02569, EC 2.3.1.12). Catalysed by pyruvate dehydrogenase E2 component (dihydrolipoyllysine-residue acetyltransferase): AX27061_2411, AX27061_5603.
Alternative to steps 1-3: Pyruvate => Acetyl-CoA. Pyruvate + CoA + NAD+ <=> Acetyl-CoA + CO2 + NADH + H+ (R00209, EC 1.2.1.104). Catalysed by pyruvate dehydrogenase E1 component: AX27061_1545, AX27061_2188, AX27061_2410; dihydrolipoyl dehydrogenase: AX27061_1554, AX27061_2361, AX27061_2412, AX27061_2652, AX27061_5604; pyruvate dehydrogenase E2 component (dihydrolipoyllysine-residue acetyltransferase): AX27061_2411, AX27061_5603.
Step 4: Enzyme N6-(dihydrolipoyl)lysine <=> Enzyme N6-(lipoyl)lysine. Enzyme N6-(dihydrolipoyl)lysine + NAD+ <=> Enzyme N6-(lipoyl)lysine + NADH + H+ (R07618, EC 1.8.1.4). Catalysed by dihydrolipoyl dehydrogenase: AX27061_1554, AX27061_2361, AX27061_2412, AX27061_2652, AX27061_5604.

Phosphate acetyltransferase-acetate kinase pathway, acetyl-CoA => acetate (module M00579, complete in this genome):
Step 1: Acetyl-CoA <=> Acetyl phosphate. Acetyl-CoA + Orthophosphate <=> CoA + Acetyl phosphate (R00230, EC 2.3.1.8). Catalysed by phosphate acetyltransferase: AX27061_3154, AX27061_4916.
Step 2: Acetyl phosphate <=> Acetate. ATP + Acetate <=> ADP + Acetyl phosphate (R00315, EC 2.7.2.1). Catalysed by acetate kinase: AX27061_4917.

CAM (Crassulacean acid metabolism), dark (module M00168, complete in this genome):
Step 1: Phosphoenolpyruvate + CO2 => Oxaloacetate. Orthophosphate + Oxaloacetate <=> H2O + Phosphoenolpyruvate + CO2 (R00345, EC 4.1.1.31). Catalysed by phosphoenolpyruvate carboxylase: AX27061_5614.
Step 2: Oxaloacetate <=> (S)-Malate. (S)-Malate + NAD+ <=> Oxaloacetate + NADH + H+ (R00342, EC 1.1.1.37). Catalysed by malate dehydrogenase: AX27061_1534.

Further reactions:
(S)-Malate <=> Pyruvate + CO2. (S)-Malate + NADP+ <=> Pyruvate + CO2 + NADPH + H+ (R00216, EC 1.1.1.40). Catalysed by malate dehydrogenase (oxaloacetate-decarboxylating)(NADP+): AX27061_5082.
Pyruvate <=> Phosphoenolpyruvate. ATP + Pyruvate + H2O <=> AMP + Phosphoenolpyruvate + Orthophosphate (R00199, EC 2.7.9.2). Catalysed by pyruvate, water dikinase: AX27061_2509.
Phosphoenolpyruvate => Pyruvate. ATP + Pyruvate <=> ADP + Phosphoenolpyruvate (R00200, EC 2.7.1.40). Catalysed by pyruvate kinase: AX27061_0885.
Acetyl phosphate => Acetate. Acetyl phosphate + H2O <=> Acetate + Orthophosphate (R00317, EC 3.6.1.7). Catalysed by acylphosphatase: AX27061_0020.
Acetate <=> Acetyl-CoA. ATP + Acetate + CoA <=> ADP + Acetyl-CoA + Orthophosphate (R00229, EC 6.2.1.13). Catalysed by acetate---CoA ligase (ADP-forming): AX27061_0109.
Acetate <=> Acetyl adenylate. ATP + Acetate <=> Diphosphate + Acetyl adenylate (R00316, EC 6.2.1.1). Catalysed by acetyl-CoA synthetase: AX27061_1493, AX27061_1523, AX27061_2202.
Acetyl adenylate <=> Acetyl-CoA. Acetyl adenylate + CoA <=> AMP + Acetyl-CoA (R00236, EC 6.2.1.1). Catalysed by acetyl-CoA synthetase: AX27061_1493, AX27061_1523, AX27061_2202.
Acetyl-CoA => Acetoacetyl-CoA. 2 Acetyl-CoA <=> CoA + Acetoacetyl-CoA (R00238, EC 2.3.1.9). Catalysed by acetyl-CoA C-acetyltransferase: AX27061_0112, AX27061_0119, AX27061_2310, AX27061_3311, AX27061_4084, AX27061_4091, AX27061_4354, AX27061_4634.
Acetyl-CoA => (S)-Malate. (S)-Malate + CoA <=> Acetyl-CoA + H2O + Glyoxylate (R00472, EC 2.3.3.9). Catalysed by malate synthase: AX27061_5949.
Acetate <=> Acetyl-CoA. Succinyl-CoA + Acetate <=> Acetyl-CoA + Succinate (R10343, EC 2.8.3.18). Catalysed by succinyl-CoA:acetate CoA-transferase: AX27061_4685.
Acetyl-CoA => Malonyl-CoA. ATP + Acetyl-CoA + HCO3- <=> ADP + Orthophosphate + Malonyl-CoA (R00742, EC 6.4.1.2). Catalysed by acetyl-CoA carboxylase biotin carboxyl carrier protein: AX27061_0214.
Acetyl-CoA => alpha-Isopropylmalate. alpha-Isopropylmalate + CoA <=> Acetyl-CoA + 3-Methyl-2-oxobutanoic acid + H2O (R01213, EC 2.3.3.13). Catalysed by 2-isopropylmalate synthase: AX27061_5608.
(R)-Lactate => Pyruvate. (R)-Lactate + 2 Ferricytochrome c <=> Pyruvate + 2 Ferrocytochrome c + 2 H+ (R00197, EC 1.1.2.4). Catalysed by D-lactate dehydrogenase (cytochrome): AX27061_1791.
Phosphoenolpyruvate => Pyruvate. Nucleoside triphosphate + Pyruvate <=> NDP + Phosphoenolpyruvate (R02320, EC 2.7.1.40). Catalysed by pyruvate kinase: AX27061_0885.
Oxaloacetate <=> Phosphoenolpyruvate. GTP + Oxaloacetate <=> GDP + Phosphoenolpyruvate + CO2 (R00431, EC 4.1.1.32). Catalysed by phosphoenolpyruvate carboxykinase (GTP): AX27061_2203.
Oxaloacetate <=> Phosphoenolpyruvate. ITP + Oxaloacetate <=> IDP + Phosphoenolpyruvate + CO2 (R00726, EC 4.1.1.32). Catalysed by phosphoenolpyruvate carboxykinase (GTP): AX27061_2203.
(S)-Malate <=> Fumarate. (S)-Malate <=> Fumarate + H2O (R01082, EC 4.2.1.2). Catalysed by fumarate hydratase, class I: AX27061_0898, AX27061_5473; fumarate hydratase, class II: AX27061_0931.
(S)-Malate <=> Oxaloacetate. (S)-Malate + FAD <=> Oxaloacetate + FADH2 (R01257, EC 1.1.5.4). Catalysed by malate dehydrogenase (quinone): AX27061_2926.
(S)-Lactate <=> Pyruvate. (S)-Lactate + NAD+ <=> Pyruvate + NADH + H+ (R00703, EC 1.1.1.27). Catalysed by L-lactate dehydrogenase: AX27061_5779.
Acetaldehyde <=> Acetate. Acetaldehyde + NAD+ + H2O <=> Acetate + NADH + H+ (R00710, EC 1.2.1.3). Catalysed by aldehyde dehydrogenase (NAD+): AX27061_2344.
Ethanol <=> Acetaldehyde. Ethanol + NAD+ <=> Acetaldehyde + NADH + H+ (R00754, EC 1.1.1.1). Catalysed by S-(hydroxymethyl)glutathione dehydrogenase / alcohol dehydrogenase: AX27061_0288.
(R)-Lactaldehyde <=> Methylglyoxal. (R)-Lactaldehyde + NAD+ <=> Methylglyoxal + NADH + H+ (R02527, EC 1.1.1.79). Catalysed by glyoxylate/hydroxypyruvate reductase: AX27061_0031, AX27061_0785.

Modules complete in this genome:
Phosphate acetyltransferase-acetate kinase pathway, acetyl-CoA => acetate (M00579)
CAM (Crassulacean acid metabolism), dark (M00168)
Pyruvate oxidation, pyruvate => acetyl-CoA (M00307)
